One subsystem of Path2Models BMID000000141351, a genome-scale metabolic model of Aspergillus niger (strain CBS 513.88 / FGSC A1513): 36 reactions and 40 genes.
The model assigns no subsystems; reactions are grouped by the KEGG pathway of their KEGG reaction, so a group may be only a fragment of its pathway. Arrows are two-way because the pipeline did not curate directions.

1. Succinate:ubiquinone oxidoreductase, EC 1.3.5.1
   succinate(2-) + Ubiquinone <-> Ubiquinol + fumarate(2-)  (intracellular)
   Genes: ANI_1_1750024 or ANI_1_2706024 or ANI_1_390064

2. (S)-malate hydro-lyase (fumarate-forming), EC 4.2.1.2
   H2O + fumarate(2-) <-> (S)-malate  (intracellular)
   Genes: ANI_1_952104

3. (S)-malate:NAD+ oxidoreductase, EC 1.1.1.299, 1.1.1.37, 1.1.1.38
   H(+) + NADH(2-) + oxaloacetate <-> NAD(+) + (S)-malate  (intracellular)
   Genes: ANI_1_12134 or ANI_1_268064

4. acetyl-CoA:glyoxylate C-acetyltransferase (thioester-hydrolysing, carboxymethyl-forming), EC 2.3.3.9, 4.1.3.2
   H2O + acetyl-CoA(4-) + glyoxylate <-> H(+) + CoA + (S)-malate  (intracellular)
   Genes: ANI_1_320134

5. (S)-Lactate:oxaloacetate oxidoreductase, EC 1.1.99.7
   pyruvate + (S)-malate <-> (S)-lactate + oxaloacetate  (intracellular)
   Genes: ANI_1_2114184 or ANI_1_346124

6. (S)-Lactate:NAD+ oxidoreductase, EC 1.1.1.27
   H(+) + NADH(2-) + pyruvate <-> (S)-lactate + NAD(+)  (intracellular)
   Genes: ANI_1_2114184 or ANI_1_346124

7. (S)-Lactate:ferricytochrome-c 2-oxidoreductase, EC 1.1.2.3
   2 H(+) + pyruvate + 2 ferrocytochrome c <-> (S)-lactate + 2 ferricytochrome c  (intracellular)
   Genes: ANI_1_346124 or ANI_1_2114184

8. (R)-Lactate:ferricytochrome-c 2-oxidoreductase, EC 1.1.2.4
   2 H(+) + pyruvate + 2 ferrocytochrome c <-> 2 ferricytochrome c + (R)-lactate  (intracellular)
   Genes: ANI_1_1196094

9. (R)-Lactate:NAD+ oxidoreductase, EC 1.1.1.28
   H(+) + NADH(2-) + pyruvate <-> (R)-lactate + NAD(+)  (intracellular)
   Genes: ANI_1_2932014

10. (R)-S-Lactoylglutathione hydrolase, EC 3.1.2.6
   H(+) + (R)-lactate + glutathione <-> (R)-S-lactoylglutathionate(1-) + H2O  (intracellular)
   Genes: ANI_1_874124

11. (R)-S-Lactoylglutathione methylglyoxal-lyase (isomerizing), EC 4.4.1.5
   methylglyoxal + glutathione <-> (R)-S-lactoylglutathionate(1-)  (intracellular)
   Genes: ANI_1_2572024 or ANI_1_402094

12. Acetaldehyde:NAD+ oxidoreductase, EC 1.17.1.4, 1.2.1.18, 1.2.1.19, 1.2.1.21, 1.2.1.22, 1.2.1.24, 1.2.1.28, 1.2.1.3, 1.2.1.31, 1.2.1.32, 1.2.1.36, 1.2.1.39, 1.2.1.41, 1.2.1.46, 1.2.1.47, 1.2.1.48, 1.2.1.5, 1.2.1.69, 1.2.1.8, 1.5.1.12
   H2O + acetaldehyde + NAD(+) <-> 2 H(+) + NADH(2-) + acetate  (intracellular)
   Genes: ANI_1_1024074 or ANI_1_226174

13. Acetyl-CoA hydrolase, EC 3.1.2.1
   H2O + acetyl-CoA(4-) <-> H(+) + CoA + acetate  (intracellular)
   Genes: ANI_1_938144

14. ATP:acetate adenylyltransferase, EC 6.2.1.1
   H(+) + acetate + ATP <-> diphosphate(3-) + acetyl AMP  (intracellular)
   Genes: ANI_1_924184

15. acetyl adenylate:CoA acetyltransferase, EC 6.2.1.1
   H(+) + AMP + acetyl-CoA(4-) <-> CoA + acetyl AMP  (intracellular)
   Genes: ANI_1_924184

16. Acetaldehyde:NADP+ oxidoreductase, EC 1.2.1.3, 1.2.1.4, 1.2.1.5
   H2O + NADP(+) + acetaldehyde <-> 2 H(+) + acetate + NADPH  (intracellular)
   Genes: ANI_1_1024074 or ANI_1_226174

17. Acetate:CoA ligase (ADP-forming), EC 6.2.1.13
   CoA + acetate + ATP <-> acetyl-CoA(4-) + ADP + phosphate  (intracellular)
   Genes: ANI_1_924184

18. acetyl-CoA:enzyme N6-(dihydrolipoyl)lysine S-acetyltransferase, EC 2.3.1.12
   dihydrolipoylprotein + acetyl-CoA(4-) <-> CoA + [Dihydrolipoyllysine-residue acetyltransferase] S-acetyldihydrolipoyllysine  (intracellular)
   Genes: ANI_1_274064 or ANI_1_1024084 or ANI_1_12014 or ANI_1_1206064 or ANI_1_622094 or ANI_1_852064 or ANI_1_936024

19. R03270, EC 1.2.4.1
   H(+) + [Dihydrolipoyllysine-residue acetyltransferase] S-acetyldihydrolipoyllysine + Thiamine diphosphate <-> 2-Hydroxyethyl-ThPP + Enzyme N6-(lipoyl)lysine  (intracellular)
   Genes: ANI_1_12014 or ANI_1_1206064 or ANI_1_622094 or ANI_1_1024084 or ANI_1_274064 or ANI_1_852064 or ANI_1_936024

20. pyruvate:thiamin diphosphate acetaldehydetransferase (decarboxylating), EC 1.2.4.1, 2.2.1.6, 4.1.1.1
   H(+) + H(+) + pyruvate + Thiamine diphosphate <-> CO(2) + 2-Hydroxyethyl-ThPP  (intracellular)
   Genes: ANI_1_1024084 or ANI_1_936024 or ANI_1_12014 or ANI_1_1206064 or ANI_1_622094 or ANI_1_346184 or ANI_1_594144 or ANI_1_274064 or ANI_1_852064

21. ATP:oxaloacetate carboxy-lyase (transphosphorylating;phosphoenolpyruvate-forming), EC 4.1.1.49
   CO(2) + ADP + phosphoenolpyruvate <-> ATP + oxaloacetate  (intracellular)
   Genes: ANI_1_358094

22. Pyruvate:carbon-dioxide ligase (ADP-forming), EC 6.4.1.1
   pyruvate + ATP + bicarbonate <-> H(+) + oxaloacetate + ADP + phosphate  (intracellular)
   Genes: ANI_1_440184

23. phosphate:oxaloacetate carboxy-lyase (adding phosphate;phosphoenolpyruvate-forming), EC 4.1.1.31
   H(+) + oxaloacetate + phosphate <-> CO(2) + H2O + phosphoenolpyruvate  (intracellular)
   Genes: ANI_1_358094

24. pyruvate:ferredoxin 2-oxidoreductase (CoA-acetylating), EC 1.2.7.-, 1.2.7.1
   H(+) + CO(2) + reduced ferredoxin + acetyl-CoA(4-) <-> CoA + oxidized ferredoxin + pyruvate  (intracellular)
   Genes: ANI_1_12014 or ANI_1_1206064 or ANI_1_274064 or ANI_1_622094 or ANI_1_852064

25. ATP:pyruvate 2-O-phosphotransferase, EC 2.7.1.40
   pyruvate + ATP <-> H(+) + ADP + phosphoenolpyruvate  (intracellular)
   Genes: ANI_1_1126064 or ANI_1_746084

26. NTP:pyruvate O2-phosphotransferase, EC 2.7.1.40
   pyruvate + ribonucleoside triphosphate <-> ribonucleoside diphosphate + phosphoenolpyruvate  (intracellular)
   Genes: ANI_1_1126064

27. GTP:oxaloacetate carboxy-lyase (adding GTP;phosphoenolpyruvate-forming), EC 4.1.1.32
   H(+) + oxaloacetate + GTP <-> CO(2) + GDP(2-) + phosphoenolpyruvate  (intracellular)
   Genes: ANI_1_358094

28. ITP:oxaloacetate carboxy-lyase (adding ITP; phosphoenolpyruvate-forming), EC 4.1.1.32, 4.1.1.49
   H(+) + CO(2) + phosphoenolpyruvate + IDP <-> ITP(3-) + oxaloacetate  (intracellular)
   Genes: ANI_1_358094

29. oxaloacetate carboxy-lyase (pyruvate-forming), EC 1.1.1.38, 1.1.1.40, 4.1.1.-, 4.1.1.3
   H(+) + oxaloacetate <-> CO(2) + pyruvate  (intracellular)
   Genes: ANI_1_440184

30. Acetyl-CoA:formate C-acetyltransferase, EC 1.97.1.4, 2.3.1.54
   CoA + pyruvate <-> acetyl-CoA(4-) + formate  (intracellular)
   Genes: ANI_1_12014 or ANI_1_1206064 or ANI_1_274064 or ANI_1_622094 or ANI_1_852064

31. Acetyl-CoA:acetyl-CoA C-acetyltransferase, EC 2.3.1.16, 2.3.1.9
   CoA + acetoacetyl-CoA(4-) <-> 2 acetyl-CoA(4-)  (intracellular)
   Genes: ANI_1_1242144

32. acetyl-CoA:3-methyl-2-oxobutanoate C-acetyltransferase (thioester-hydrolysing, carboxymethyl-forming), EC 2.3.3.13, 4.1.3.12
   H2O + acetyl-CoA(4-) + 3-methyl-2-oxobutanoate <-> H(+) + CoA + (2S)-2-isopropylmalate(2-)  (intracellular)
   Genes: ANI_1_1780014

33. acetyl-CoA:2-oxoglutarate C-acetyltransferase (thioester-hydrolysing, carboxymethyl forming), EC 2.3.3.14, 4.1.3.21
   H2O + 2-oxoglutarate + acetyl-CoA(4-) <-> H(+) + (2R)-homocitrate + CoA  (intracellular)
   Genes: ANI_1_1952184

34. Acetyl-CoA:carbon-dioxide ligase (ADP-forming), EC 6.4.1.2
   H(+) + malonyl-CoA(5-) + ADP + phosphate <-> acetyl-CoA(4-) + ATP + bicarbonate  (intracellular)
   Genes: ANI_1_1724104

35. ATP:pyruvate,water phosphotransferase, EC 2.7.9.2
   H2O + pyruvate + ATP <-> 2 H(+) + AMP + phosphoenolpyruvate + phosphate  (intracellular)
   Genes: ANI_1_1126064

36. enzyme N6-(dihydrolipoyl)lysine:NAD+ oxidoreductase, EC 1.8.1.4
   H(+) + NADH(2-) + Enzyme N6-(lipoyl)lysine <-> dihydrolipoylprotein + NAD(+)  (intracellular)
   Genes: ANI_1_852064 or ANI_1_1482094 or ANI_1_826184 or ANI_1_1232084 or ANI_1_1234084 or ANI_1_400114 or ANI_1_1024084 or ANI_1_12014 or ANI_1_1206064 or ANI_1_274064 or ANI_1_622094 or ANI_1_936024

Genes: ANI_1_1024074, ANI_1_226174, ANI_1_1024084, ANI_1_936024, ANI_1_12014, ANI_1_1206064, ANI_1_622094, ANI_1_346184, ANI_1_594144, ANI_1_274064, ANI_1_852064, ANI_1_2114184, ANI_1_346124, ANI_1_1126064, ANI_1_746084, ANI_1_1482094, ANI_1_826184, ANI_1_1232084, ANI_1_1234084, ANI_1_400114, ANI_1_358094, ANI_1_1750024, ANI_1_2706024, ANI_1_390064, ANI_1_952104, ANI_1_12134, ANI_1_268064, ANI_1_440184, ANI_1_1242144, ANI_1_1780014, ANI_1_1952184, ANI_1_2572024, ANI_1_402094, ANI_1_2932014, ANI_1_1196094, ANI_1_874124, ANI_1_320134, ANI_1_924184, ANI_1_938144, ANI_1_1724104

Subsystem: Pyruvate metabolism